PEP-dependent transporter in an organism or community that the file does not name
Subsystem of GCF_012317185.1 (pascalaldo/bigg_models_data), a genome-scale metabolic model of an organism or community that the file does not name. It holds 6 reactions and 28 genes.
The model file names no subsystems; reactions are grouped by the subsystem or pathway that their identifiers have in BiGG, VMH, KEGG or MetaCyc, so a group may be only a fragment of its pathway.

- Cellobiose [extracellular space] + 2 H+ [cytosol] + Phosphoenolpyruvate [cytosol] => Cellobiose 6 phosphate C12H21O14P [cytosol] + Pyruvate [cytosol]. CELLBpts_2, encoded by CLOINNGCF_012317185_03505 or (CLOINNGCF_012317185_14935 and CLOINNGCF_012317185_18460) or (CLOINNGCF_012317185_01975 and CLOINNGCF_012317185_02015 and CLOINNGCF_012317185_18455) or (CLOINNGCF_012317185_03495 and CLOINNGCF_012317185_03505 and CLOINNGCF_012317185_19420) or (CLOINNGCF_012317185_17825 and CLOINNGCF_012317185_17830 and CLOINNGCF_012317185_22005).
- Diacetylchitobiose [extracellular space] + Phosphoenolpyruvate [cytosol] => Diacetylchitobiose-6-phosphate [cytosol] + Pyruvate [cytosol]. DACHpts, encoded by CLOINNGCF_012317185_14335 and CLOINNGCF_012317185_14340 and CLOINNGCF_012317185_14345.
- L-fuculose [extracellular space] + Phosphoenolpyruvate [cytosol] => L-Fuculose 1-phosphate [cytosol] + Pyruvate [cytosol]. FUCpts, no gene assigned.
- Alpha D-glucose [extracellular space] + Phosphoenolpyruvate [cytosol] => Alpha-D-glucose 6 phosphate [cytosol] + Pyruvate [cytosol]. GLCADpts, encoded by CLOINNGCF_012317185_01705 or CLOINNGCF_012317185_21280 or CLOINNGCF_012317185_21295 or CLOINNGCF_012317185_23030 or (CLOINNGCF_012317185_00190 and CLOINNGCF_012317185_23020).
- Phosphoenolpyruvate [cytosol] + D-Sorbitol [extracellular space] => Pyruvate [cytosol] + D-Sorbitol 6-phosphate [cytosol]. D-sorbitol transport via PEP:Pyr PTS, encoded by (CLOINNGCF_012317185_05685 and CLOINNGCF_012317185_20350) or (CLOINNGCF_012317185_00925 and CLOINNGCF_012317185_00930 and CLOINNGCF_012317185_02615) or (CLOINNGCF_012317185_00920 and CLOINNGCF_012317185_00925 and CLOINNGCF_012317185_00930 and CLOINNGCF_012317185_02645).
- Phosphoenolpyruvate [cytosol] + Tagatose [extracellular space] => Pyruvate [cytosol] + D-Tagatose 6-phosphate [cytosol]. TGTpts, encoded by CLOINNGCF_012317185_04950.